Pathway: Metabolic pathways - Vibrio mediterranei (part 4 of 9)
KEGG pathway vsh01100
Organism: Vibrio mediterranei (Prokaryotes > Bacteria > other Gammaproteobacteria > Vibrio)
Projected from a reference pathway through KEGG orthologs, so not all of it need apply to this organism.

Adenine ribonucleotide biosynthesis, IMP => ADP,ATP (module M00049, complete in this genome):
4. ADP <=> ATP. ATP + NDP <=> ADP + Nucleoside triphosphate (R00331, EC 2.7.4.6). Catalysed by nucleoside-diphosphate kinase: BSZ05_03145.

CMP-KDO biosynthesis, ribulose-5P => CMP-KDO (module M00063, complete in this genome):
1. D-Ribulose 5-phosphate <=> D-Arabinose 5-phosphate. D-Arabinose 5-phosphate <=> D-Ribulose 5-phosphate (R01530, EC 5.3.1.13). Catalysed by arabinose-5-phosphate isomerase: BSZ05_05135, BSZ05_08285.
2. D-Arabinose 5-phosphate <=> 3-Deoxy-D-manno-octulosonate 8-phosphate. 3-Deoxy-D-manno-octulosonate 8-phosphate + Orthophosphate <=> Phosphoenolpyruvate + D-Arabinose 5-phosphate + H2O (R03254, EC 2.5.1.55). Catalysed by 2-dehydro-3-deoxyphosphooctonate aldolase (KDO 8-P synthase): BSZ05_05150, BSZ05_10725.
3. 3-Deoxy-D-manno-octulosonate 8-phosphate <=> 3-Deoxy-D-manno-octulosonate. 3-Deoxy-D-manno-octulosonate 8-phosphate + H2O <=> 3-Deoxy-D-manno-octulosonate + Orthophosphate (R03350, EC 3.1.3.45). Catalysed by 3-deoxy-D-manno-octulosonate 8-phosphate phosphatase (KDO 8-P phosphatase): BSZ05_05145, BSZ05_08280.
4. 3-Deoxy-D-manno-octulosonate <=> CMP-3-deoxy-D-manno-octulosonate. CTP + 3-Deoxy-D-manno-octulosonate <=> Diphosphate + CMP-3-deoxy-D-manno-octulosonate (R03351, EC 2.7.7.38). Catalysed by 3-deoxy-manno-octulosonate cytidylyltransferase (CMP-KDO synthetase): BSZ05_00900, BSZ05_05140.

C1-unit interconversion, prokaryotes (module M00140, complete in this genome):
1. Tetrahydrofolate <=> 5,10-Methylenetetrahydrofolate. 5,10-Methylenetetrahydrofolate + Glycine + H2O <=> Tetrahydrofolate + L-Serine (R00945, EC 2.1.2.1). Catalysed by glycine hydroxymethyltransferase: glyA (BSZ05_10090), BSZ05_13990, glyA (BSZ05_24250).
2. 5,10-Methylenetetrahydrofolate <=> 5,10-Methenyltetrahydrofolate. 5,10-Methylenetetrahydrofolate + NADP+ <=> 5,10-Methenyltetrahydrofolate + NADPH (R01220, EC 1.5.1.5). Catalysed by methylenetetrahydrofolate dehydrogenase (NADP+) / methenyltetrahydrofolate cyclohydrolase: BSZ05_10460.
3. 5,10-Methenyltetrahydrofolate <=> 10-Formyltetrahydrofolate. 5,10-Methenyltetrahydrofolate + H2O <=> 10-Formyltetrahydrofolate + H+ (R01655, EC 3.5.4.9). Catalysed by methylenetetrahydrofolate dehydrogenase (NADP+) / methenyltetrahydrofolate cyclohydrolase: BSZ05_10460.
4. 10-Formyltetrahydrofolate <=> Tetrahydrofolate. Tetrahydrofolate + Formate + ATP <=> ADP + Orthophosphate + 10-Formyltetrahydrofolate (R00943, EC 6.3.4.3). Catalysed by formate--tetrahydrofolate ligase: BSZ05_21695.

Histidine degradation, histidine => N-formiminoglutamate => glutamate (module M00045, complete in this genome):
1. L-Histidine <=> Urocanate. L-Histidine <=> Urocanate + Ammonia (R01168, EC 4.3.1.3). Catalysed by histidine ammonia-lyase: BSZ05_16465, BSZ05_20060.
2. Urocanate <=> 4-Imidazolone-5-propanoate. 4-Imidazolone-5-propanoate <=> Urocanate + H2O (R02914, EC 4.2.1.49). Catalysed by urocanate hydratase: BSZ05_20065.
3. 4-Imidazolone-5-propanoate <=> N-Formimino-L-glutamate. 4-Imidazolone-5-propanoate + H2O <=> N-Formimino-L-glutamate (R02288, EC 3.5.2.7). Catalysed by imidazolonepropionase: BSZ05_20075.
4. N-Formimino-L-glutamate <=> N-Formyl-L-glutamate. Reaction R02286. No gene is listed for this step.
5. N-Formyl-L-glutamate <=> L-Glutamate. Reaction R00525. No gene is listed for this step.
* Alternative to steps 4-5: N-Formimino-L-glutamate <=> L-Glutamate. N-Formimino-L-glutamate + H2O <=> L-Glutamate + Formamide (R02285, EC 3.5.3.8). Catalysed by formiminoglutamase: BSZ05_20070.

Assimilatory sulfate reduction, sulfate => H2S (module M00176, complete in this genome):
1. Sulfate <=> Adenylyl sulfate. ATP + Sulfate <=> Diphosphate + Adenylyl sulfate (R00529, EC 2.7.7.4). Catalysed by sulfate adenylyltransferase subunit 1: BSZ05_08110; sulfate adenylyltransferase subunit 2: BSZ05_08105.
2. Adenylyl sulfate <=> 3'-Phosphoadenylyl sulfate. ATP + Adenylyl sulfate <=> ADP + 3'-Phosphoadenylyl sulfate (R00509, EC 2.7.1.25). Catalysed by adenylylsulfate kinase: BSZ05_08120.
3. 3'-Phosphoadenylyl sulfate <=> Sulfite. Thioredoxin + 3'-Phosphoadenylyl sulfate <=> Thioredoxin disulfide + Sulfite + Adenosine 3',5'-bisphosphate (R02021, EC 1.8.4.8). Catalysed by phosphoadenosine phosphosulfate reductase: BSZ05_04430.
4. Sulfite <=> Hydrogen sulfide. Hydrogen sulfide + 3 NADP+ + 3 H2O <=> Sulfite + 3 NADPH + 3 H+ (R00858, EC 1.8.1.2). Catalysed by sulfite reductase (NADPH) flavoprotein alpha-component: BSZ05_04440; sulfite reductase (NADPH) hemoprotein beta-component: BSZ05_04435.

Glycine cleavage system (module M00621, complete in this genome):
1. Glycine + Lipoylprotein <=> [Protein]-S8-aminomethyldihydrolipoyllysine + CO2 (R03425, EC 1.4.4.2). Catalysed by glycine cleavage system P protein (glycine dehydrogenase): BSZ05_24260.
2. [Protein]-S8-aminomethyldihydrolipoyllysine + Tetrahydrofolate <=> Dihydrolipoylprotein + 5,10-Methylenetetrahydrofolate + Ammonia (R04125, EC 2.1.2.10). Catalysed by glycine cleavage system T protein (aminomethyltransferase): gcvT (BSZ05_24240).
3. Dihydrolipoylprotein <=> Lipoylprotein. Dihydrolipoylprotein + NAD+ <=> Lipoylprotein + NADH + H+ (R03815, EC 1.8.1.4). Catalysed by dihydrolipoyl dehydrogenase: BSZ05_04125, BSZ05_17780.
4. From the substrate of step 2: Glycine + Tetrahydrofolate <=> Ammonia + 5,10-Methylenetetrahydrofolate. Glycine + Tetrahydrofolate + NAD+ <=> 5,10-Methylenetetrahydrofolate + Ammonia + CO2 + NADH + H+ (R01221, EC 1.4.1.27). Catalysed by glycine cleavage system P protein (glycine dehydrogenase): BSZ05_24260; dihydrolipoyl dehydrogenase: BSZ05_04125, BSZ05_17780; glycine cleavage system T protein (aminomethyltransferase): gcvT; glycine cleavage system H protein: BSZ05_24255.

Galactose degradation, Leloir pathway, galactose => alpha-D-glucose-1P (module M00632, complete in this genome):
1. D-Galactose <=> alpha-D-Galactose (R10619, EC 5.1.3.3). Catalysed by aldose 1-epimerase: BSZ05_09870, BSZ05_16265, BSZ05_23590.
2. alpha-D-Galactose <=> alpha-D-Galactose 1-phosphate. ATP + alpha-D-Galactose <=> ADP + alpha-D-Galactose 1-phosphate (R01092, EC 2.7.1.6). Catalysed by galactokinase: BSZ05_09865.
3. alpha-D-Galactose 1-phosphate + UDP-glucose <=> UDP-alpha-D-galactose + D-Glucose 1-phosphate. UDP-glucose + alpha-D-Galactose 1-phosphate <=> D-Glucose 1-phosphate + UDP-alpha-D-galactose (R00955, EC 2.7.7.12). Catalysed by UDPglucose--hexose-1-phosphate uridylyltransferase: BSZ05_09860.
4. UDP-alpha-D-galactose <=> UDP-glucose. UDP-glucose <=> UDP-alpha-D-galactose (R00291, EC 5.1.3.2). Catalysed by UDP-glucose 4-epimerase: BSZ05_09855, BSZ05_23155.

Dissimilatory nitrate reduction, nitrate => ammonia (module M00530, complete in this genome):
1. Nitrate <=> Nitrite. Nitrite + Acceptor + H2O <=> Nitrate + Reduced acceptor (R00798, EC 1.7.99.-). Catalysed by assimilatory nitrate reductase catalytic subunit: BSZ05_01110; nitrate reductase (cytochrome): BSZ05_24555; nitrate reductase (cytochrome), electron transfer subunit: BSZ05_24560. Alternatively: 2 Ferrocytochrome + Nitrate <=> 2 Ferricytochrome + Nitrite + H2O (R03071, EC 1.9.6.1). Catalysed by nitrate reductase (cytochrome): BSZ05_24555.
2. Nitrite <=> Ammonia. Ammonia + 3 NAD+ + 2 H2O <=> Nitrite + 3 NADH + 3 H+ (R00787, EC 1.7.1.15). Catalysed by nitrite reductase (NADH) large subunit: BSZ05_01095, BSZ05_15410; nitrite reductase (NADH) small subunit: BSZ05_01090, nirD (BSZ05_15415). Alternatively: Ammonia + 2 H2O + 6 Ferricytochrome c <=> Nitrite + 6 Ferrocytochrome c + 6 H+ (R05712, EC 1.7.2.2). Catalysed by nitrite reductase (cytochrome c-552): BSZ05_15265.

Leucine biosynthesis, 2-oxoisovalerate => 2-oxoisocaproate (module M00432, complete in this genome):
1. 3-Methyl-2-oxobutanoic acid + Acetyl-CoA <=> alpha-Isopropylmalate. alpha-Isopropylmalate + CoA <=> Acetyl-CoA + 3-Methyl-2-oxobutanoic acid + H2O (R01213, EC 2.3.3.13). Catalysed by 2-isopropylmalate synthase: BSZ05_09210, BSZ05_19415.
2. alpha-Isopropylmalate => (2R,3S)-3-Isopropylmalate. alpha-Isopropylmalate <=> 2-Isopropylmaleate + H2O (R03968, EC 4.2.1.33). Catalysed by 3-isopropylmalate/(R)-2-methylmalate dehydratase large subunit: BSZ05_09200; 3-isopropylmalate/(R)-2-methylmalate dehydratase small subunit: BSZ05_09195. Then: (2R,3S)-3-Isopropylmalate <=> 2-Isopropylmaleate + H2O (R04001, EC 4.2.1.33). Catalysed by 3-isopropylmalate/(R)-2-methylmalate dehydratase large subunit: BSZ05_09200; 3-isopropylmalate/(R)-2-methylmalate dehydratase small subunit: BSZ05_09195.
3. (2R,3S)-3-Isopropylmalate <=> 4-Methyl-2-oxopentanoate. (2R,3S)-3-Isopropylmalate + NAD+ <=> (2S)-2-Isopropyl-3-oxosuccinate + NADH + H+ (R04426, EC 1.1.1.85). Catalysed by 3-isopropylmalate dehydrogenase: BSZ05_09205. Then: 4-Methyl-2-oxopentanoate + CO2 <=> (2S)-2-Isopropyl-3-oxosuccinate (R01652). Non-enzymatic.

Fatty acid biosynthesis, initiation (module M00082, complete in this genome):
1. Acetyl-CoA <=> Malonyl-CoA. ATP + Acetyl-CoA + HCO3- <=> ADP + Orthophosphate + Malonyl-CoA (R00742, EC 6.4.1.2). Catalysed by acetyl-CoA carboxylase, biotin carboxylase subunit: BSZ05_07345; acetyl-CoA carboxylase carboxyl transferase subunit alpha: BSZ05_02775; acetyl-CoA carboxylase carboxyl transferase subunit beta: BSZ05_11505, BSZ05_24290; acetyl-CoA carboxylase biotin carboxyl carrier protein: BSZ05_07350.
2. Malonyl-CoA <=> Malonyl-[acyl-carrier protein]. Malonyl-CoA + Acyl-carrier protein <=> CoA + Malonyl-[acyl-carrier protein] (R01626, EC 2.3.1.39). Catalysed by [acyl-carrier-protein] S-malonyltransferase: BSZ05_11670.
3. From the substrate of step 1: Acetyl-CoA <=> Acetyl-[acyl-carrier protein]. Reaction R01624. No gene is listed for this step.
4. Acetyl-[acyl-carrier protein] + Malonyl-[acyl-carrier protein] <=> Acetoacetyl-[acp]. Reaction R04355 (BSZ05_11480, BSZ05_16490, BSZ05_11685, BSZ05_16505), as in step 1 of module M00083.
* Alternative to steps 3-4: Acetyl-CoA + Malonyl-[acyl-carrier protein] <=> Acetoacetyl-[acp]. Acetyl-CoA + Malonyl-[acyl-carrier protein] <=> Acetoacetyl-[acp] + CoA + CO2 (R10707, EC 2.3.1.180). Catalysed by 3-oxoacyl-[acyl-carrier-protein] synthase III: BSZ05_05075, BSZ05_11665, BSZ05_15285, BSZ05_23110.

Pyruvate oxidation, pyruvate => acetyl-CoA (module M00307, complete in this genome):
1. Pyruvate + Thiamin diphosphate => 2-(alpha-Hydroxyethyl)thiamine diphosphate. Pyruvate + Thiamin diphosphate <=> 2-(alpha-Hydroxyethyl)thiamine diphosphate + CO2 (R00014, EC 1.2.4.1, 2.2.1.6). Catalysed by pyruvate dehydrogenase E1 component: BSZ05_04135; acetolactate synthase I/II/III large subunit: BSZ05_03735, BSZ05_06180; acetolactate synthase I/III small subunit: BSZ05_03730; acetolactate synthase II small subunit: BSZ05_06185.
2. 2-(alpha-Hydroxyethyl)thiamine diphosphate + Enzyme N6-(lipoyl)lysine <=> [Dihydrolipoyllysine-residue acetyltransferase] S-acetyldihydrolipoyllysine + Thiamin diphosphate (R03270, EC 1.2.4.1). Catalysed by pyruvate dehydrogenase E1 component: BSZ05_04135.
3. [Dihydrolipoyllysine-residue acetyltransferase] S-acetyldihydrolipoyllysine => Acetyl-CoA + Enzyme N6-(dihydrolipoyl)lysine. Acetyl-CoA + Enzyme N6-(dihydrolipoyl)lysine <=> CoA + [Dihydrolipoyllysine-residue acetyltransferase] S-acetyldihydrolipoyllysine (R02569, EC 2.3.1.12). Catalysed by pyruvate dehydrogenase E2 component (dihydrolipoyllysine-residue acetyltransferase): aceF (BSZ05_04130).
* Alternative to steps 1-3: Pyruvate <=> Acetyl-CoA. Pyruvate + CoA + NAD+ <=> Acetyl-CoA + CO2 + NADH + H+ (R00209, EC 1.2.1.104). Catalysed by pyruvate dehydrogenase E1 component: BSZ05_04135; dihydrolipoyl dehydrogenase: BSZ05_04125, BSZ05_17780; pyruvate dehydrogenase E2 component (dihydrolipoyllysine-residue acetyltransferase): aceF. Alternatively: 2 Reduced ferredoxin + Acetyl-CoA + CO2 + 2 H+ <=> 2 Oxidized ferredoxin + Pyruvate + CoA (R01196, EC 1.2.7.1). Catalysed by pyruvate-ferredoxin/flavodoxin oxidoreductase: BSZ05_11420. Alternatively: Pyruvate + CoA + Oxidized flavodoxin <=> Acetyl-CoA + CO2 + Reduced flavodoxin (R10866, EC 1.2.8.1). Catalysed by pyruvate-ferredoxin/flavodoxin oxidoreductase: BSZ05_11420.
4. Enzyme N6-(dihydrolipoyl)lysine <=> Enzyme N6-(lipoyl)lysine. Reaction R07618 (BSZ05_04125, BSZ05_17780), as in step 6 of module M00009.

dTDP-L-Rha biosynthesis, Glc-1P => dTDP-L-Rha (module M00793, complete in this genome):
1. D-Glucose 1-phosphate <=> dTDP-glucose. dTTP + D-Glucose 1-phosphate <=> Diphosphate + dTDP-glucose (R02328, EC 2.7.7.24). Catalysed by glucose-1-phosphate thymidylyltransferase: BSZ05_05095, BSZ05_05215.
2. dTDP-glucose <=> dTDP-4-oxo-6-deoxy-D-glucose. dTDP-glucose <=> dTDP-4-oxo-6-deoxy-D-glucose + H2O (R06513, EC 4.2.1.46). Catalysed by dTDP-glucose 4,6-dehydratase: BSZ05_05100, BSZ05_05220.
3. dTDP-4-oxo-6-deoxy-D-glucose <=> dTDP-4-dehydro-beta-L-rhamnose (R06514, EC 5.1.3.13). Catalysed by dTDP-4-dehydrorhamnose 3,5-epimerase: BSZ05_05085, BSZ05_05205.
4. dTDP-4-dehydro-beta-L-rhamnose <=> dTDP-L-rhamnose. dTDP-L-rhamnose + NADP+ <=> dTDP-4-dehydro-beta-L-rhamnose + NADPH + H+ (R02777, EC 1.1.1.133). Catalysed by dTDP-4-dehydrorhamnose reductase: BSZ05_05090, BSZ05_05210, BSZ05_16200.

Glycogen biosynthesis, glucose-1P => glycogen/starch (module M00854, complete in this genome):
1. D-Glucose 1-phosphate <=> UDP-glucose. UTP + D-Glucose 1-phosphate <=> Diphosphate + UDP-glucose (R00289, EC 2.7.7.9). Catalysed by UTP--glucose-1-phosphate uridylyltransferase: BSZ05_08910; UTP---glucose-1-phosphate uridylyltransferase: BSZ05_13740.
2. UDP-glucose <=> Amylose. Reaction R00292. No gene is listed for this step.
3. From the substrate of step 1: D-Glucose 1-phosphate <=> ADP-glucose. ATP + D-Glucose 1-phosphate <=> Diphosphate + ADP-glucose (R00948, EC 2.7.7.27). Catalysed by glucose-1-phosphate adenylyltransferase: BSZ05_00830, BSZ05_20955, BSZ05_25660.
4. ADP-glucose <=> Amylose. ADP-glucose + Amylose <=> ADP + Amylose (R02421, EC 2.4.1.21). Catalysed by starch synthase: BSZ05_00825.
5. Amylose <=> Starch (R02110, EC 2.4.1.18). Catalysed by 1,4-alpha-glucan branching enzyme: BSZ05_18415.

Lipoic acid biosynthesis, plants and bacteria, octanoyl-ACP => dihydrolipoyl-E2/H (module M00881, complete in this genome):
1. Octanoyl-[acp] <=> [Lipoyl-carrier protein E2]-N6-octanoyl-L-lysine. Octanoyl-[acp] + Lipoyl-carrier protein E2 <=> [Lipoyl-carrier protein E2]-N6-octanoyl-L-lysine + Acyl-carrier protein (R12427, EC 2.3.1.181). Catalysed by lipoyl(octanoyl) transferase: BSZ05_10105.
2. [Lipoyl-carrier protein E2]-N6-octanoyl-L-lysine <=> Enzyme N6-(dihydrolipoyl)lysine. [Lipoyl-carrier protein E2]-N6-octanoyl-L-lysine + [Fe-S] cluster scaffold protein carrying a [4Fe-4S]2+ cluster + 2 S-Adenosyl-L-methionine + 2 Reduced [2Fe-2S] ferredoxin + 8 H+ <=> Enzyme N6-(dihydrolipoyl)lysine + [Fe-S] cluster scaffold protein + 2 Hydrogen sulfide + 4 Fe2+ + 2 L-Methionine + 2 5'-Deoxyadenosine + 2 Oxidized [2Fe-2S] ferredoxin (R12423, EC 2.8.1.8). Catalysed by lipoyl synthase: BSZ05_10100.
3. From the substrate of step 1: Octanoyl-[acp] <=> [Glycine cleavage system H]-N6-octanoyl-L-lysine. Octanoyl-[acp] + Glycine cleavage system H <=> [Glycine cleavage system H]-N6-octanoyl-L-lysine + Acyl-carrier protein (R12428, EC 2.3.1.181). Catalysed by lipoyl(octanoyl) transferase: BSZ05_10105.
4. [Glycine cleavage system H]-N6-octanoyl-L-lysine <=> Dihydrolipoylprotein. [Glycine cleavage system H]-N6-octanoyl-L-lysine + [Fe-S] cluster scaffold protein carrying a [4Fe-4S]2+ cluster + 2 S-Adenosyl-L-methionine + 2 Reduced [2Fe-2S] ferredoxin + 8 H+ <=> Dihydrolipoylprotein + [Fe-S] cluster scaffold protein + 2 Hydrogen sulfide + 4 Fe2+ + 2 L-Methionine + 2 5'-Deoxyadenosine + 2 Oxidized [2Fe-2S] ferredoxin (R12424, EC 2.8.1.8). Catalysed by lipoyl synthase: BSZ05_10100.

Guanine ribonucleotide degradation, GMP => Urate (module M00959, complete in this genome):
1. GMP <=> Guanosine. GMP + H2O <=> Guanosine + Orthophosphate (R01227, EC 3.1.3.5). Catalysed by 5'-nucleotidase: BSZ05_22185; 5'/3'-nucleotidase: BSZ05_03875; 5'-nucleotidase / UDP-sugar diphosphatase: ushA.
2. Guanosine <=> Guanine. Guanosine + Orthophosphate <=> Guanine + alpha-D-Ribose 1-phosphate (R02147, EC 2.4.2.1). Catalysed by purine-nucleoside phosphorylase: BSZ05_09745, BSZ05_25585; purine-nucleoside/S-methyl-5'-thioadenosine phosphorylase / adenosine deaminase: BSZ05_03370; purine/pyrimidine-nucleoside phosphorylase: BSZ05_24855.
3. Guanine <=> Xanthine. Guanine + H2O <=> Xanthine + Ammonia (R01676, EC 3.5.4.3). Catalysed by guanine deaminase: BSZ05_13540, BSZ05_21630.
4. Xanthine <=> Urate. Reaction R02103 (BSZ05_13555, BSZ05_13550), as in step 7 of module M00958.

Aerobactin biosynthesis, lysine => aerobactin (module M00918, complete in this genome):
1. L-Lysine <=> N6-Hydroxy-L-lysine. L-Lysine + Oxygen + NADPH + H+ <=> N6-Hydroxy-L-lysine + NADP+ + H2O (R00448, EC 1.14.13.59). Catalysed by lysine N6-hydroxylase: BSZ05_19030.
2. N6-Hydroxy-L-lysine <=> N6-Acetyl-N6-hydroxy-L-lysine. Acetyl-CoA + N6-Hydroxy-L-lysine <=> CoA + N6-Acetyl-N6-hydroxy-L-lysine (R03168, EC 2.3.1.102). Catalysed by acetyl CoA:N6-hydroxylysine acetyl transferase: BSZ05_19020.
3. N6-Acetyl-N6-hydroxy-L-lysine + Citrate <=> N2-Citryl-N6-acetyl-N6-hydroxy-L-lysine. Citrate + N6-Acetyl-N6-hydroxy-L-lysine + ATP <=> N2-Citryl-N6-acetyl-N6-hydroxy-L-lysine + AMP + Diphosphate (R10090, EC 6.3.2.38). Catalysed by N2-citryl-N6-acetyl-N6-hydroxylysine synthase: BSZ05_19015.
4. N2-Citryl-N6-acetyl-N6-hydroxy-L-lysine <=> Aerobactin. N2-Citryl-N6-acetyl-N6-hydroxy-L-lysine + N6-Acetyl-N6-hydroxy-L-lysine + ATP <=> Aerobactin + AMP + Diphosphate (R10091, EC 6.3.2.39). Catalysed by aerobactin synthase: BSZ05_19025.

Thiamine salvage pathway, HMP/HET => TMP (module M00899, complete in this genome):
1. 5-(2-Hydroxyethyl)-4-methylthiazole <=> 4-Methyl-5-(2-phosphooxyethyl)thiazole. ATP + 5-(2-Hydroxyethyl)-4-methylthiazole <=> ADP + 4-Methyl-5-(2-phosphooxyethyl)thiazole (R04448, EC 2.7.1.50). Catalysed by hydroxyethylthiazole kinase: BSZ05_26240.
2. New starting compound: 4-Amino-5-hydroxymethyl-2-methylpyrimidine <=> 4-Amino-2-methyl-5-(phosphooxymethyl)pyrimidine. ATP + 4-Amino-5-hydroxymethyl-2-methylpyrimidine <=> ADP + 4-Amino-2-methyl-5-(phosphooxymethyl)pyrimidine (R03471, EC 2.7.1.49). Catalysed by hydroxymethylpyrimidine/phosphomethylpyrimidine kinase: BSZ05_03045.
3. 4-Amino-2-methyl-5-(phosphooxymethyl)pyrimidine <=> 4-Amino-5-hydroxymethyl-2-methylpyrimidine diphosphate. Reaction R04509 (BSZ05_03045), as in step 7 of module M00127.
4. 4-Amino-5-hydroxymethyl-2-methylpyrimidine diphosphate + 4-Methyl-5-(2-phosphooxyethyl)thiazole <=> Thiamin monophosphate. 4-Amino-5-hydroxymethyl-2-methylpyrimidine diphosphate + 4-Methyl-5-(2-phosphooxyethyl)thiazole <=> Diphosphate + Thiamin monophosphate (R03223, EC 2.5.1.3). Catalysed by thiamine-phosphate pyrophosphorylase: BSZ05_05985, BSZ05_26245.

Serine biosynthesis, glycerate-3P => serine (module M00020, complete in this genome):
1. 3-Phospho-D-glycerate <=> 3-Phosphonooxypyruvate. 3-Phospho-D-glycerate + NAD+ <=> 3-Phosphonooxypyruvate + NADH + H+ (R01513, EC 1.1.1.95). Catalysed by D-3-phosphoglycerate dehydrogenase / 2-oxoglutarate reductase: BSZ05_08565, BSZ05_13700, BSZ05_17110.
2. 3-Phosphonooxypyruvate <=> O-Phospho-L-serine. O-Phospho-L-serine + 2-Oxoglutarate <=> 3-Phosphonooxypyruvate + L-Glutamate (R04173, EC 2.6.1.52). Catalysed by phosphoserine aminotransferase: BSZ05_13695, BSZ05_15915.
3. O-Phospho-L-serine <=> L-Serine. O-Phospho-L-serine + H2O <=> L-Serine + Orthophosphate (R00582, EC 3.1.3.3). Catalysed by phosphoserine phosphatase: BSZ05_09755.

Phenylalanine biosynthesis, chorismate => phenylpyruvate => phenylalanine (module M00024, complete in this genome):
1. Chorismate <=> Prephenate (R01715, EC 5.4.99.5). Catalysed by chorismate mutase / prephenate dehydratase: BSZ05_03395; chorismate mutase / prephenate dehydrogenase: tyrA (BSZ05_03430).
2. Prephenate <=> Phenylpyruvate. Prephenate <=> Phenylpyruvate + H2O + CO2 (R01373, EC 4.2.1.51, 4.2.1.91). Catalysed by cyclohexadienyl dehydratase: BSZ05_06215; chorismate mutase / prephenate dehydratase: BSZ05_03395.
3. Phenylpyruvate <=> L-Phenylalanine. L-Phenylalanine + 2-Oxoglutarate <=> Phenylpyruvate + L-Glutamate (R00694, EC 2.6.1.1, 2.6.1.57, 2.6.1.9). Catalysed by aspartate aminotransferase: BSZ05_22380; histidinol-phosphate aminotransferase: BSZ05_11975; aromatic-amino-acid transaminase: BSZ05_00185.

Proline biosynthesis, glutamate => proline (module M00015, complete in this genome):
1. L-Glutamate <=> L-Glutamyl 5-phosphate. ATP + L-Glutamate <=> ADP + L-Glutamyl 5-phosphate (R00239, EC 2.7.2.11). Catalysed by glutamate 5-kinase: BSZ05_02325.
2. L-Glutamyl 5-phosphate <=> L-Glutamate 5-semialdehyde. L-Glutamate 5-semialdehyde + Orthophosphate + NADP+ <=> L-Glutamyl 5-phosphate + NADPH + H+ (R03313, EC 1.2.1.41). Catalysed by glutamate-5-semialdehyde dehydrogenase: BSZ05_02320.
3. L-Glutamate 5-semialdehyde <=> (S)-1-Pyrroline-5-carboxylate. L-Glutamate 5-semialdehyde <=> (S)-1-Pyrroline-5-carboxylate + H2O (R03314). Non-enzymatic.
4. (S)-1-Pyrroline-5-carboxylate <=> L-Proline. L-Proline + NADP+ <=> (S)-1-Pyrroline-5-carboxylate + NADPH + H+ (R01251, EC 1.5.1.2). Catalysed by pyrroline-5-carboxylate reductase: BSZ05_04305.

Betaine biosynthesis, choline => betaine (module M00555, complete in this genome):
1. Choline <=> Betaine aldehyde. Choline + Acceptor <=> Betaine aldehyde + Reduced acceptor (R01025, EC 1.1.99.1). Catalysed by choline dehydrogenase: BSZ05_18495.
2. Betaine aldehyde <=> Betaine. Betaine aldehyde + NAD+ + H2O <=> Betaine + NADH + 2 H+ (R02565, EC 1.2.1.8). Catalysed by betaine-aldehyde dehydrogenase: BSZ05_18500. Alternatively: Betaine aldehyde + NADP+ + H2O <=> Betaine + NADPH + 2 H+ (R02566, EC 1.2.1.8). Catalysed by betaine-aldehyde dehydrogenase: BSZ05_18500.

Phosphatidylethanolamine (PE) biosynthesis, PA => PS => PE (module M00093, complete in this genome):
1. Phosphatidate <=> CDP-diacylglycerol. CTP + Phosphatidate <=> Diphosphate + CDP-diacylglycerol (R01799, EC 2.7.7.41). Catalysed by phosphatidate cytidylyltransferase: BSZ05_02830.
2. CDP-diacylglycerol <=> Phosphatidylserine. CDP-diacylglycerol + L-Serine <=> CMP + Phosphatidylserine (R01800, EC 2.7.8.8). Catalysed by CDP-diacylglycerol---serine O-phosphatidyltransferase: pssA (BSZ05_05570).
3. Phosphatidylserine <=> Phosphatidylethanolamine. Phosphatidylserine <=> Phosphatidylethanolamine + CO2 (R02055, EC 4.1.1.65). Catalysed by phosphatidylserine decarboxylase: BSZ05_07735.

Arginine biosynthesis, ornithine => arginine (module M00844, complete in this genome):
1. Carbamoyl phosphate + L-Ornithine <=> L-Citrulline. Carbamoyl phosphate + L-Ornithine <=> Orthophosphate + L-Citrulline (R01398, EC 2.1.3.3). Catalysed by ornithine carbamoyltransferase: BSZ05_08350, BSZ05_18625.
2. L-Citrulline + L-Aspartate <=> N-(L-Arginino)succinate. ATP + L-Citrulline + L-Aspartate <=> AMP + Diphosphate + N-(L-Arginino)succinate (R01954, EC 6.3.4.5). Catalysed by argininosuccinate synthase: BSZ05_04895.
3. N-(L-Arginino)succinate <=> L-Arginine + Fumarate. N-(L-Arginino)succinate <=> Fumarate + L-Arginine (R01086, EC 4.3.2.1). Catalysed by argininosuccinate lyase / amino-acid N-acetyltransferase: BSZ05_04890.

GDP-Man biosynthesis, Fru-6P => GDP-Man (module M01000, complete in this genome):
1. D-Fructose 6-phosphate <=> D-Mannose 6-phosphate. D-Mannose 6-phosphate <=> D-Fructose 6-phosphate (R00772, EC 5.3.1.8). Catalysed by mannose-6-phosphate isomerase: BSZ05_19115.
2. D-Mannose 6-phosphate <=> D-Mannose 1-phosphate (R01818, EC 5.4.2.8). Catalysed by phosphomannomutase: BSZ05_05120, BSZ05_19315, BSZ05_19595.
3. D-Mannose 1-phosphate <=> GDP-mannose. GTP + D-Mannose 1-phosphate <=> Diphosphate + GDP-mannose (R00885, EC 2.7.7.13). Catalysed by mannose-1-phosphate guanylyltransferase: BSZ05_13740; mannose-1-phosphate guanylyltransferase: BSZ05_05125.

Cysteine biosynthesis, serine => cysteine (module M00021, complete in this genome):
1. L-Serine <=> O-Acetyl-L-serine. L-Serine + Acetyl-CoA <=> O-Acetyl-L-serine + CoA (R00586, EC 2.3.1.30). Catalysed by serine O-acetyltransferase: BSZ05_07655.
2. O-Acetyl-L-serine + Hydrogen sulfide <=> L-Cysteine. O-Acetyl-L-serine + Hydrogen sulfide <=> L-Cysteine + Acetate (R00897, EC 2.5.1.47). Catalysed by cysteine synthase: BSZ05_10540, BSZ05_11235, BSZ05_23260.

C10-C20 isoprenoid biosynthesis, bacteria (module M00364, complete in this genome):
1. Dimethylallyl diphosphate + Isopentenyl diphosphate <=> Geranyl diphosphate. Dimethylallyl diphosphate + Isopentenyl diphosphate <=> Diphosphate + Geranyl diphosphate (R01658, EC 2.5.1.1). Catalysed by farnesyl diphosphate synthase: BSZ05_10235.
2. Geranyl diphosphate + Isopentenyl diphosphate <=> trans,trans-Farnesyl diphosphate. Geranyl diphosphate + Isopentenyl diphosphate <=> Diphosphate + trans,trans-Farnesyl diphosphate (R02003, EC 2.5.1.10). Catalysed by farnesyl diphosphate synthase: BSZ05_10235.
3. trans,trans-Farnesyl diphosphate + Isopentenyl diphosphate <=> Geranylgeranyl diphosphate. Reaction R02061. No gene is listed for this step.

Glutathione biosynthesis, glutamate => glutathione (module M00118, complete in this genome):
1. L-Glutamate <=> gamma-L-Glutamyl-L-cysteine. ATP + L-Glutamate + L-Cysteine <=> ADP + Orthophosphate + gamma-L-Glutamyl-L-cysteine (R00894, EC 6.3.2.2). Catalysed by glutamate---cysteine ligase: BSZ05_08465.
2. gamma-L-Glutamyl-L-cysteine <=> Glutathione. ATP + gamma-L-Glutamyl-L-cysteine + Glycine <=> ADP + Orthophosphate + Glutathione (R00497, EC 6.3.2.3). Catalysed by glutathione synthase: BSZ05_08485.

Phosphate acetyltransferase-acetate kinase pathway, acetyl-CoA => acetate (module M00579, complete in this genome):
1. Acetyl-CoA <=> Acetyl phosphate. Acetyl-CoA + Orthophosphate <=> CoA + Acetyl phosphate (R00230, EC 2.3.1.8). Catalysed by phosphate acetyltransferase: BSZ05_18200; phosphate acetyltransferase: BSZ05_01470.
2. Acetyl phosphate <=> Acetate. ATP + Acetate <=> ADP + Acetyl phosphate (R00315, EC 2.7.2.1). Catalysed by acetate kinase: BSZ05_01465, BSZ05_23270.

Glycogen degradation, glycogen => glucose-6P (module M00855, complete in this genome):
1. Starch <=> D-Glucose 1-phosphate. Starch + Orthophosphate <=> Amylose + D-Glucose 1-phosphate (R02111, EC 2.4.1.1). Catalysed by glycogen phosphorylase: BSZ05_18405; 4-alpha-glucanotransferase: BSZ05_18410; pullulanase: BSZ05_23305.
2. D-Glucose 1-phosphate <=> D-Glucose 6-phosphate (R08639, EC 5.4.2.2). Catalysed by phosphoglucomutase: BSZ05_09985.

Proline degradation, proline => glutamate (module M00970, complete in this genome):
1. L-Proline <=> (S)-1-Pyrroline-5-carboxylate. L-Proline + Quinone <=> (S)-1-Pyrroline-5-carboxylate + Hydroquinone (R01253, EC 1.5.5.2). Catalysed by RHH-type transcriptional regulator, proline utilization regulon repressor / proline dehydrogenase / delta 1-pyrroline-5-carboxylate dehydrogenase: BSZ05_17540.
2. (S)-1-Pyrroline-5-carboxylate <=> L-Glutamate 5-semialdehyde. L-Glutamate 5-semialdehyde <=> (S)-1-Pyrroline-5-carboxylate + H2O (R03314). Non-enzymatic.
3. L-Glutamate 5-semialdehyde <=> L-Glutamate. L-Glutamate 5-semialdehyde + NADP+ + H2O <=> L-Glutamate + NADPH + H+ (R13148, EC 1.2.1.88). Catalysed by RHH-type transcriptional regulator, proline utilization regulon repressor / proline dehydrogenase / delta 1-pyrroline-5-carboxylate dehydrogenase: BSZ05_17540.

Reductive pentose phosphate cycle (Calvin cycle) (module M00165, partly present):
1. CO2 + D-Ribulose 1,5-bisphosphate <=> 3-Phospho-D-glycerate. Reaction R00024. No gene is listed for this step.
2. 3-Phospho-D-glycerate <=> 3-Phospho-D-glyceroyl phosphate. Reaction R01512 (BSZ05_08530), as in step 4 of module M00003.
3. 3-Phospho-D-glyceroyl phosphate <=> D-Glyceraldehyde 3-phosphate. Reaction R01061 (BSZ05_11610, BSZ05_15605), as in step 5 of module M00003.
4. D-Glyceraldehyde 3-phosphate <=> Glycerone phosphate. Reaction R01015 (BSZ05_07585), as in step 6 of module M00003.
5. D-Glyceraldehyde 3-phosphate + Glycerone phosphate <=> D-Fructose 1,6-bisphosphate. Reaction R01068 (BSZ05_08535, BSZ05_13635, BSZ05_18085, kbaY), as in step 7 of module M00003.
6. D-Fructose 1,6-bisphosphate <=> D-Fructose 6-phosphate. Reaction R00762 (BSZ05_07610, BSZ05_16705, BSZ05_08195), as in step 8 of module M00003.
7. D-Fructose 6-phosphate + D-Glyceraldehyde 3-phosphate <=> D-Erythrose 4-phosphate + D-Xylulose 5-phosphate. Reaction R01067 (BSZ05_08515, BSZ05_16340, BSZ05_20725), as in step 8 of module M00004.
8. D-Erythrose 4-phosphate + Glycerone phosphate <=> Sedoheptulose 1,7-bisphosphate. Sedoheptulose 1,7-bisphosphate <=> Glycerone phosphate + D-Erythrose 4-phosphate (R01829, EC 4.1.2.13). Catalysed by fructose-bisphosphate aldolase, class II: BSZ05_08535, BSZ05_13635, BSZ05_18085, kbaY.
9. From the product of step 7: D-Erythrose 4-phosphate + D-Fructose 6-phosphate <=> Sedoheptulose 7-phosphate + D-Glyceraldehyde 3-phosphate. Reaction R08575 (BSZ05_20730), as in step 7 of module M00004.
10. From the product of step 8: Sedoheptulose 1,7-bisphosphate <=> Sedoheptulose 7-phosphate. Reaction R01845. No gene is listed for this step.
11. Sedoheptulose 7-phosphate + D-Glyceraldehyde 3-phosphate <=> D-Ribose 5-phosphate + D-Xylulose 5-phosphate. Reaction R01641 (BSZ05_08515, BSZ05_16340, BSZ05_20725), as in step 6 of module M00004.
12. D-Ribose 5-phosphate <=> D-Ribulose 5-phosphate. Reaction R01056 (BSZ05_08570, BSZ05_03965, BSZ05_16700), as in step 5 of module M00004.
13. From the product of step 11: D-Xylulose 5-phosphate <=> D-Ribulose 5-phosphate. Reaction R01529 (BSZ05_03970, BSZ05_04820), as in step 4 of module M00004.
14. D-Ribulose 5-phosphate <=> D-Ribulose 1,5-bisphosphate. ATP + D-Ribulose 5-phosphate <=> ADP + D-Ribulose 1,5-bisphosphate (R01523, EC 2.7.1.19). Catalysed by phosphoribulokinase: BSZ05_04770.

Tetrahydrofolate biosynthesis, GTP => THF (module M00126, partly present):
1. GTP <=> Formamidopyrimidine nucleoside triphosphate. Reaction R00428 (BSZ05_20770), as in step 1 of module M00988.
2. Formamidopyrimidine nucleoside triphosphate <=> 2,5-Diaminopyrimidine nucleoside triphosphate. Reaction R05046 (BSZ05_20770), as in step 2 of module M00988.
3. 2,5-Diaminopyrimidine nucleoside triphosphate <=> 2,5-Diamino-6-(5'-triphosphoryl-3',4'-trihydroxy-2'-oxopentyl)-amino-4-oxopyrimidine. Reaction R05048 (BSZ05_20770), as in step 3 of module M00988.
4. 2,5-Diamino-6-(5'-triphosphoryl-3',4'-trihydroxy-2'-oxopentyl)-amino-4-oxopyrimidine <=> 7,8-Dihydroneopterin 3'-triphosphate. Reaction R04639 (BSZ05_20770), as in step 4 of module M00988.
5. 7,8-Dihydroneopterin 3'-triphosphate <=> Dihydroneopterin phosphate. Reaction R04638. No gene is listed for this step.
6. Dihydroneopterin phosphate <=> 7,8-Dihydroneopterin. Reaction R04621. No gene is listed for this step.
7. 7,8-Dihydroneopterin <=> 6-(Hydroxymethyl)-7,8-dihydropterin. 7,8-Dihydroneopterin <=> Glycolaldehyde + 6-(Hydroxymethyl)-7,8-dihydropterin (R03504, EC 4.1.2.25). Catalysed by 7,8-dihydroneopterin aldolase/epimerase/oxygenase: BSZ05_08870.
8. 6-(Hydroxymethyl)-7,8-dihydropterin <=> 6-Hydroxymethyl-7,8-dihydropterin diphosphate. ATP + 6-(Hydroxymethyl)-7,8-dihydropterin <=> AMP + 6-Hydroxymethyl-7,8-dihydropterin diphosphate (R03503, EC 2.7.6.3). Catalysed by 2-amino-4-hydroxy-6-hydroxymethyldihydropteridine diphosphokinase: BSZ05_03815, BSZ05_08875.
9. From the product of step 7: 6-(Hydroxymethyl)-7,8-dihydropterin <=> Dihydropteroate. 6-(Hydroxymethyl)-7,8-dihydropterin + 4-Aminobenzoate <=> Dihydropteroate + H2O (R03066, EC 2.5.1.15). Catalysed by dihydropteroate synthase: BSZ05_09555.
10. From the product of step 8: 6-Hydroxymethyl-7,8-dihydropterin diphosphate <=> Dihydropteroate. 6-Hydroxymethyl-7,8-dihydropterin diphosphate + 4-Aminobenzoate <=> Diphosphate + Dihydropteroate (R03067, EC 2.5.1.15). Catalysed by dihydropteroate synthase: BSZ05_09555.
11. Dihydropteroate <=> Dihydrofolate. ATP + Dihydropteroate + L-Glutamate <=> ADP + Orthophosphate + Dihydrofolate (R02237, EC 6.3.2.12, 6.3.2.17). Catalysed by dihydrofolate synthase / folylpolyglutamate synthase: BSZ05_11510.
12. Dihydrofolate <=> Tetrahydrofolate. Tetrahydrofolate + NAD+ <=> Dihydrofolate + NADH + H+ (R00936, EC 1.5.1.3). Catalysed by dihydrofolate reductase: BSZ05_09145. Alternatively: Tetrahydrofolate + NADP+ <=> Dihydrofolate + NADPH + H+ (R00939, EC 1.5.1.3). Catalysed by dihydrofolate reductase: BSZ05_09145.

Reductive citrate cycle (Arnon-Buchanan cycle) (module M00173, partly present):
1. Acetyl-CoA <=> Pyruvate. Reaction R01196 (BSZ05_11420), as in the alternative to steps 1-3 of module M00307. Alternatively: Reaction R10866 (BSZ05_11420), as in the alternative to steps 1-3 of module M00307.
2. Pyruvate <=> Phosphoenolpyruvate. ATP + Pyruvate + H2O <=> AMP + Phosphoenolpyruvate + Orthophosphate (R00199, EC 2.7.9.2). Catalysed by pyruvate, water dikinase: BSZ05_15300.
3. Phosphoenolpyruvate <=> Oxaloacetate. Orthophosphate + Oxaloacetate <=> H2O + Phosphoenolpyruvate + CO2 (R00345, EC 4.1.1.31). Catalysed by phosphoenolpyruvate carboxylase: BSZ05_04915.
4. Oxaloacetate <=> (S)-Malate. Reaction R00342 (BSZ05_09095), as in step 10 of module M00009.
5. (S)-Malate <=> Fumarate. Reaction R01082 (BSZ05_00080, BSZ05_16355), as in step 9 of module M00009.
